Carbon fixation in photosynthetic organisms - Salmonella enterica subsp. enterica serovar Enteritidis EC20090531
KEGG pathway senq00710
Organism: Salmonella enterica subsp. enterica serovar Enteritidis EC20090531 (Prokaryotes > Bacteria > Enterobacteria > Salmonella)
Genes are placed on KEGG's reference pathway by orthology. The organism may not use every step.
Class: Metabolism > Energy metabolism

[CAM (Crassulacean acid metabolism), dark (module M00168, complete in this genome)]
1) Phosphoenolpyruvate + CO2 => Oxaloacetate. Orthophosphate + Oxaloacetate <=> H2O + Phosphoenolpyruvate + CO2 (R00345, EC 4.1.1.31). Catalysed by phosphoenolpyruvate carboxylase: AU40_22600.
2) Oxaloacetate => (S)-Malate. (S)-Malate + NAD+ <=> Oxaloacetate + NADH + H+ (R00342, EC 1.1.1.37). Catalysed by malate dehydrogenase: AU40_18315.

[Reductive pentose phosphate cycle (Calvin cycle) (module M00165, partly present)]
1) CO2 + D-Ribulose 1,5-bisphosphate => 3-Phospho-D-glycerate. Reaction R00024. No gene is listed for this step.
2) 3-Phospho-D-glycerate => 3-Phospho-D-glyceroyl phosphate. ATP + 3-Phospho-D-glycerate <=> ADP + 3-Phospho-D-glyceroyl phosphate (R01512, EC 2.7.2.3). Catalysed by phosphoglycerate kinase: AU40_16695.
3) 3-Phospho-D-glyceroyl phosphate => D-Glyceraldehyde 3-phosphate. D-Glyceraldehyde 3-phosphate + Orthophosphate + NAD+ <=> 3-Phospho-D-glyceroyl phosphate + NADH + H+ (R01061, EC 1.2.1.12). Catalysed by glyceraldehyde 3-phosphate dehydrogenase (phosphorylating): AU40_10185.
4) D-Glyceraldehyde 3-phosphate <=> Glycerone phosphate (R01015, EC 5.3.1.1). Catalysed by triosephosphate isomerase (TIM): AU40_22350.
5) D-Glyceraldehyde 3-phosphate + Glycerone phosphate => D-Fructose 1,6-bisphosphate. D-Fructose 1,6-bisphosphate <=> Glycerone phosphate + D-Glyceraldehyde 3-phosphate (R01068, EC 4.1.2.13). Catalysed by fructose-bisphosphate aldolase, class II: AU40_16690; fructose-bisphosphate aldolase, class I: AU40_12075.
6) D-Fructose 1,6-bisphosphate => D-Fructose 6-phosphate. D-Fructose 1,6-bisphosphate + H2O <=> D-Fructose 6-phosphate + Orthophosphate (R00762, EC 3.1.3.11). Catalysed by fructose-1,6-bisphosphatase II: AU40_22375; fructose-1,6-bisphosphatase I: AU40_24155.
7) D-Fructose 6-phosphate + D-Glyceraldehyde 3-phosphate <=> D-Erythrose 4-phosphate + D-Xylulose 5-phosphate (R01067, EC 2.2.1.1). Catalysed by transketolase: AU40_13160, AU40_13165, AU40_13960, AU40_16730.
8) D-Erythrose 4-phosphate + Glycerone phosphate => Sedoheptulose 1,7-bisphosphate. Sedoheptulose 1,7-bisphosphate <=> Glycerone phosphate + D-Erythrose 4-phosphate (R01829, EC 4.1.2.13). Catalysed by fructose-bisphosphate aldolase, class II: AU40_16690; fructose-bisphosphate aldolase, class I: AU40_12075.
9) From the product of step 7: D-Erythrose 4-phosphate + D-Fructose 6-phosphate => Sedoheptulose 7-phosphate + D-Glyceraldehyde 3-phosphate. Sedoheptulose 7-phosphate + D-Glyceraldehyde 3-phosphate <=> D-Erythrose 4-phosphate + D-Fructose 6-phosphate (R08575, EC 2.2.1.2). Catalysed by transaldolase: AU40_00025, AU40_13955.
10) From the product of step 8: Sedoheptulose 1,7-bisphosphate => Sedoheptulose 7-phosphate. Reaction R01845. No gene is listed for this step.
11) Sedoheptulose 7-phosphate + D-Glyceraldehyde 3-phosphate <=> D-Ribose 5-phosphate + D-Xylulose 5-phosphate (R01641, EC 2.2.1.1). Catalysed by transketolase: AU40_13160, AU40_13165, AU40_13960, AU40_16730.
12) D-Ribose 5-phosphate <=> D-Ribulose 5-phosphate (R01056, EC 5.3.1.6). Catalysed by ribose 5-phosphate isomerase A: AU40_16650.
13) From the product of step 11: D-Xylulose 5-phosphate => D-Ribulose 5-phosphate. D-Ribulose 5-phosphate <=> D-Xylulose 5-phosphate (R01529, EC 5.1.3.1). Catalysed by ribulose-phosphate 3-epimerase: AU40_19030, AU40_22345.
14) D-Ribulose 5-phosphate => D-Ribulose 1,5-bisphosphate. ATP + D-Ribulose 5-phosphate <=> ADP + D-Ribulose 1,5-bisphosphate (R01523, EC 2.7.1.19). Catalysed by phosphoribulokinase: AU40_18925.

[Further reactions]
Oxaloacetate => Phosphoenolpyruvate. ATP + Oxaloacetate <=> ADP + Phosphoenolpyruvate + CO2 (R00341, EC 4.1.1.49). Catalysed by phosphoenolpyruvate carboxykinase (ATP): AU40_19135.
(S)-Malate <=> Pyruvate + CO2. (S)-Malate + NADP+ <=> Pyruvate + CO2 + NADPH + H+ (R00216, EC 1.1.1.40). Catalysed by malate dehydrogenase (oxaloacetate-decarboxylating)(NADP+): AU40_13945.

[Modules complete in this genome]
CAM (Crassulacean acid metabolism), dark (M00168)
